851.301 (emmamglass/PATHGENN): genome-scale metabolic model of Fusobacterium nucleatum
File 851.301.sbml in the GitHub repository emmamglass/PATHGENN.

The model has 899 reactions, 1010 metabolites and 644 genes. Metabolites by compartment: cytosol 960, extracellular 50.
The model file names no subsystems; reactions are grouped by the subsystem or pathway that their identifiers have in BiGG, VMH, KEGG or MetaCyc, so a group may be only a fragment of its pathway.

Subsystems (reactions, genes):
- Reactions with no subsystem: 84, 85
- Purine metabolism: 57, 58
- Exchange and demand reactions: 51, 0
- Transport: 42, 0
- Porphyrin and chlorophyll metabolism: 38, 41
- Fatty acid biosynthesis: 32, 13
- Pyrimidine metabolism: 30, 33
- Glycolysis / Gluconeogenesis: 25, 26
- Cysteine and methionine metabolism: 24, 23
- Lipopolysaccharide biosynthesis: 17, 24
- Valine, leucine and isoleucine biosynthesis: 17, 9
- Arginine and proline metabolism: 17, 14
- Glycine, serine and threonine metabolism: 17, 19
- Phenylalanine, tyrosine and tryptophan biosynthesis: 16, 17
- One carbon pool by folate: 16, 12
- Amino sugar and nucleotide sugar metabolism: 16, 14
- Glycerophospholipid metabolism: 15, 19
- Alanine, aspartate and glutamate metabolism: 15, 16
- Folate biosynthesis: 13, 11
- Pantothenate and CoA biosynthesis: 13, 11
- Ubiquinone and other terpenoid-quinone biosynthesis: 13, 9
- Nicotinate and nicotinamide metabolism: 12, 13
- Terpenoid backbone biosynthesis: 11, 9
- Galactose metabolism: 11, 8
- Pentose phosphate pathway: 11, 12
- Riboflavin metabolism: 9, 9
- Valine, leucine and isoleucine degradation: 9, 5
- Starch and sucrose metabolism: 9, 8
- Pyruvate metabolism: 8, 15
- Propanoate metabolism: 8, 16
- Fatty Acid Degradation: 8, 8
- Histidine metabolism: 7, 8
- Phenylalanine metabolism: 7, 13
- Biotin metabolism: 7, 8
- Thiamine metabolism: 7, 8
- Selenocompound metabolism: 7, 15
- Glutathione metabolism: 7, 7
- Limonene and pinene degradation: 6, 3
- Lysine biosynthesis: 6, 12
- Aminobenzoate degradation: 6, 9
- Tryptophan metabolism: 6, 9
- Peptidoglycan biosynthesis: 6, 8
- Fructose and mannose metabolism: 6, 11
- Lysine degradation: 6, 7
- Glycerolipid metabolism: 6, 5
- Glucosinolate biosynthesis: 6, 1
- Drug metabolism - other enzymes: 5, 4
- Benzoate degradation: 5, 6
- Taurine and hypotaurine metabolism: 5, 6
- Streptomycin biosynthesis: 5, 8
- Nitrogen metabolism: 5, 10
- D-Glutamine and D-glutamate metabolism: 4, 5
- Methane metabolism: 4, 5
- Butanoate metabolism: 4, 6
- Sulfur metabolism: 4, 5
- Ascorbate and aldarate metabolism: 4, 4
- Chloroalkane and chloroalkene degradation: 4, 5
- Glyoxylate and dicarboxylate metabolism: 4, 4
- beta-Alanine metabolism: 4, 4
- Chlorocyclohexane and chlorobenzene degradation: 4, 2
- Monoterpenoid biosynthesis: 3, 1
- Citrate cycle (TCA cycle): 3, 5
- fatty acid beta-oxidation II (peroxisome): 3, 4
- Vitamin B6 metabolism: 3, 2
- Drug metabolism - cytochrome P450: 3, 1
- Aminoacyl-tRNA biosynthesis: 2, 4
- Styrene degradation: 2, 4
- Carotenoid biosynthesis: 2, 2
- D-Alanine metabolism: 2, 3
- Carbon fixation in photosynthetic organisms: 2, 3
- Sphingolipid metabolism: 2, 2
- Caprolactam degradation: 2, 3
- Toluene degradation: 2, 1
- Butirosin and neomycin biosynthesis: 2, 4
- Arachidonic acid metabolism: 2, 2
- Pentose and glucuronate interconversions: 2, 3
- Tyrosine metabolism: 2, 3
- Naphthalene degradation: 2, 1
- pyoverdine I biosynthesis: 2, 0
- Kdo transfer to lipid IVA III (Chlamydia): 1, 4
- glycerol degradation V: 1, 6
- citrate lyase activation: 1, 3
- acetyl-CoA fermentation to butanoate II: 1, 1
- Biosynthesis of ansamycins: 1, 2
- Steroid hormone biosynthesis: 1, 1
- superpathway of seleno-compound metabolism: 1, 3
- C5-Branched dibasic acid metabolism: 1, 2
- Fatty acid elongation: 1, 1
- Polyketide sugar unit biosynthesis: 1, 1
- Xylene degradation: 1, 1
- superpathway of (Kdo)2-lipid A biosynthesis: 1, 1
- N-Glycan biosynthesis: 1, 1
- Phenylpropanoid biosynthesis: 1, 1
- trehalose degradation I (low osmolarity): 1, 1
- Biosynthesis of unsaturated fatty acids: 1, 3
- Penicillin and cephalosporin biosynthesis: 1, 1
- Fluorobenzoate degradation: 1, 1
- molybdenum cofactor biosynthesis: 1, 2
- Carbon fixation pathways in prokaryotes: 1, 2
- Cyanoamino acid metabolism: 1, 1
- cyanate degradation: 1, 1
- Inositol phosphate metabolism: 1, 1
- Metabolism of xenobiotics by cytochrome P450: 1, 1
- Retinol metabolism: 1, 1
- nitrogen fixation II (flavodoxin): 1, 0
- L-lysine fermentation to acetate and butanoate: 1, 0
- pyrimidine deoxyribonucleotides de novo biosynthesis II: 1, 0
- L-methionine biosynthesis IV (archaea): 1, 0
- superpathway of fatty acid biosynthesis initiation (E. coli): 1, 0
- iron reduction and absorption: 1, 0
- nitrite-dependent anaerobic methane oxidation: 1, 0
- nitrogen fixation I (ferredoxin): 1, 0
- 1,3-propanediol biosynthesis (engineered): 1, 0
- hydrogen production I: 1, 0

Biomass reaction Biomass Reaction: 0.4 Protein biosynthesis + 0.15 RNA transcription + 0.05 DNA replication + 0.05 Lipid + 0.2 Cofactor Pool + 20 H2O + 20 ATP => Biomass + 20 ADP + 20 Phosphate